Organism: Mus musculus
Category: Metabolic
Propagated by homology from PW032879

## Description
A triglyceride (TG, triacylglycerol, TAG, or triacylglyceride) is an ester derived from glycerol and three fatty acids. Triglycerides are the main constituents of body fat in humans and other animals, as well as vegetable fat. They are also present in the blood to enable the bidirectional transference of adipose fat and blood glucose from the liver, and are a major component of human skin oils. (Wikipedia) De novo biosynthesis of triglycerides is also known as the phosphatidic acid pathway, and it is mainly associated with the liver and adipose tissue. All membrane-localized enzymes are coloured dark green in the image. First, dihydroxyacetone phosphate (or glycerone phosphate) from glycolysis is used by the cytosolic enzyme glycerol-3-phosphate dehydrogenase [NAD(+)] to synthesize sn-glycerol 3-phosphate. Second, the mitochondrial outer membrane enzyme glycerol-3-phosphate acyltransferase esterifies an acyl-group to the sn-1 position of sn-glycerol 3-phosphate to form 1-acyl-sn-glycerol 3-phosphate (lysophosphatidic acid or LPA). The next three steps are localized to the endoplasmic reticulum membrane. The enzyme 1-acyl-sn-glycerol-3-phosphate acyltransferase converts LPA into phosphatidic acid (1,2-diacyl-sn-glycerol 3-phosphate) by esterifying an acyl-group to the sn-2 position of the glycerol backbone. Next, magnesium-dependent phosphatidate phosphatase catalyzes the conversion of phosphatidic acid into diacylglycerol. Last, the enzyme diacylglycerol O-acyltransferase synthesizes triacylglycerol from diacylglycerol and a fatty acyl-CoA.

## Reactions among these elements
1. Dihydroxyacetone phosphate + NADH => Glycerol 3-phosphate + NAD; catalyst: Glycerol-3-phosphate dehydrogenase [NAD(+)], cytoplasmic (Gpd1)
2. Decanoyl-CoA + Glycerol 3-phosphate => Coenzyme A + LysoPA(10:0/0:0); catalyst: Glycerol-3-phosphate acyltransferase (Gpam), glycerol-3-phosphate acyltransferase
3. LysoPA(10:0/0:0) + Anteisoheptadecanoyl-CoA => Coenzyme A + PA(10:0/a-17:0); catalyst: 1-Acyl-sn-glycerol-3-phosphate acyltransferase (Agpat2)
4. PA(10:0/a-17:0) + Water => DG(10:0/a-17:0/0:0) + Phosphate; catalyst: Phosphatidate phosphatase (Lpin1)
5. DG(10:0/a-17:0/0:0) + Lauroyl-CoA => TG(10:0/a-17:0/12:0) + Coenzyme A; catalyst: Diacylglycerol O-acyltransferase

## Proteins
Glycerol-3-phosphate dehydrogenase [NAD(+)], cytoplasmic (Gpd1, P13707); Glycerol-3-phosphate dehydrogenase [NAD(+)], cytoplasmic (Gpd1, Q5DTS5); Glycerol-3-phosphate acyltransferase; 1-acyl-sn-glycerol-3-phosphate acyltransferase

## Genes in the diagram
Gpam, Agpat1, Lpin1, Dgat1

## Metabolites
Anteisoheptadecanoyl-CoA; Coenzyme A; Decanoyl-CoA; DG(10:0/a-17:0/0:0); Dihydroxyacetone phosphate; Glycerol 3-phosphate; Hydrogen Ion; Lauroyl-CoA; LysoPA(10:0/0:0); NAD; NADH; PA(10:0/a-17:0); Phosphate; TG(10:0/a-17:0/12:0); Water

Pathway: De Novo Triacylglycerol Biosynthesis TG(10:0/a-17:0/12:0) (PW141279)